Lactobacillus plantarum strain dm (Tjmoutinho/Lactobacillus): Galactose metabolism
Organism: Lactiplantibacillus plantarum
16 reactions and 21 genes.
The model file names no subsystems; reactions are grouped by the subsystem or pathway that their identifiers have in BiGG, VMH, KEGG or MetaCyc, so a group may be only a fragment of its pathway.

1. UDPglucose 4-epimerase (rxn00214_c), EC 5.1.3.2
   UDP-glucose <=> UDP-galactose  (cytosol)
   Genes: 1590_._552_._peg_._118 or 1590_._552_._peg_._1666 or 1590_._552_._peg_._2445 or 1590_._552_._peg_._879

2. UDP-D-galactopyranose furanomutase (rxn00358_c), EC 5.4.99.9
   UDP-galactose <=> UDP-D-galacto-1,4-furanose  (cytosol)
   Genes: 1590_._552_._peg_._100 or 1590_._552_._peg_._147

3. UTP:alpha-D-galactose-1-phosphate uridylyltransferase (rxn00355_c), EC 2.7.7.10
   UTP + D-Galactose 1-phosphate <=> PPi + UDP-galactose  (cytosol)
   Genes: 1590_._552_._peg_._2446 or 1590_._552_._peg_._627

4. D-Galactose 6-phosphate ketol-isomerase (rxn02318_c), EC 5.3.1.26
   6-Phospho-D-galactose <=> D-Tagatose 6-phosphate  (cytosol)
   Genes: 1590_._552_._peg_._2386

5. UTP:D-Tagatose 6-phosphate 1-phosphotransferase (rxn02316_c), EC 2.7.1.11
   UTP + D-Tagatose 6-phosphate <=> UDP + H+ + D-Tagatose 1,6-biphosphate  (cytosol)
   Genes: 1590_._552_._peg_._1381 or 1590_._552_._peg_._239

6. CTP:D-Tagatose 6-phosphate 1-phosphotransferase (rxn02315_c), EC 2.7.1.11
   CTP + D-Tagatose 6-phosphate <=> H+ + CDP + D-Tagatose 1,6-biphosphate  (cytosol)
   Genes: 1590_._552_._peg_._1381 or 1590_._552_._peg_._239

7. ATP:D-tagatose-6-phosphate 1-phosphotransferase (rxn02314_c), EC 2.7.1.11, 2.7.1.144, 2.7.1.56
   ATP + D-Tagatose 6-phosphate <=> ADP + H+ + D-Tagatose 1,6-biphosphate  (cytosol)
   Genes: 1590_._552_._peg_._869 or 1590_._552_._peg_._708 or (1590_._552_._peg_._1381 or 1590_._552_._peg_._239) or 1590_._552_._peg_._2444

8. ITP:D-Tagatose 6-phosphate 1-phosphotransferase (rxn02317_c), EC 2.7.1.11
   ITP + D-Tagatose 6-phosphate <=> H+ + IDP + D-Tagatose 1,6-biphosphate  (cytosol)
   Genes: 1590_._552_._peg_._1381 or 1590_._552_._peg_._239

9. Galactitol-1-phosphate:NAD oxidoreductase (rxn03856_c), EC 1.1.1.-, 1.1.1.251
   NAD + Galactitol 1-phosphate <=> NADH + H+ + D-Tagatose 6-phosphate  (cytosol)
   Genes: 1590_._552_._peg_._2395 or 1590_._552_._peg_._2395

10. a-galactosidase (stachyose) (rxn02596_c), EC 3.2.1.22
   H2O + Stachyose => Galactose + Melitose  (cytosol)
   Genes: 1590_._552_._peg_._2441

11. melibiose galactohydrolase (rxn00817_c), EC 3.2.1.22
   H2O + Melibiose <=> D-Glucose + Galactose  (cytosol)
   Genes: 1590_._552_._peg_._2441

12. ATP:D-galactose 1-phosphotransferase (rxn00808_c), EC 2.7.1.6
   ATP + Galactose <=> ADP + H+ + D-Galactose 1-phosphate  (cytosol)
   Genes: 1590_._552_._peg_._2444

13. Raffinose galactohydrolase (rxn00818_c), EC 3.2.1.22
   H2O + Melitose => Sucrose + Galactose  (cytosol)
   Genes: 1590_._552_._peg_._2441

14. sucrose glucohydrolase (rxn00575_c), EC 3.2.1.10, 3.2.1.20, 3.2.1.48
   H2O + Sucrose => D-Glucose + D-Fructose  (cytosol)
   Genes: (1590_._552_._peg_._2073 or 1590_._552_._peg_._2076 or 1590_._552_._peg_._2091) or 1590_._552_._peg_._2312

15. 2-dehydro-3-deoxy-D-galactonate-6-phosphate D-glyceraldehyde-3-phosphate-lyase (pyruvate-forming) (rxn00783_c), EC 4.1.2.21, 4.1.2.55
   2-Dehydro-3-deoxy-D-galactonate 6-phosphate <=> Pyruvate + Glyceraldehyde3-phosphate  (cytosol)
   Genes: 1590_._552_._peg_._2584

16. rxn03838 (rxn03838_c), EC 3.2.1.22
   H2O + Manninotriose => Galactose + Melibiose  (cytosol)
   Genes: 1590_._552_._peg_._2441